Metabolic pathways - Mediterraneibacter gnavus (part 2 of 5)
KEGG pathway rgn01100
Organism: Mediterraneibacter gnavus (Prokaryotes > Bacteria > Clostridia > Mediterraneibacter)
Genes are placed on KEGG's reference pathway by orthology. The organism may not use every step.

[C1-unit interconversion, prokaryotes (module M00140, complete in this genome)]
3) 5,10-Methenyltetrahydrofolate <=> 10-Formyltetrahydrofolate. 5,10-Methenyltetrahydrofolate + H2O <=> 10-Formyltetrahydrofolate + H+ (R01655, EC 3.5.4.9). Catalysed by methylenetetrahydrofolate dehydrogenase (NADP+) / methenyltetrahydrofolate cyclohydrolase: RGna_01515, RGna_02675.
4) 10-Formyltetrahydrofolate <=> Tetrahydrofolate. Tetrahydrofolate + Formate + ATP <=> ADP + Orthophosphate + 10-Formyltetrahydrofolate (R00943, EC 6.3.4.3). Catalysed by formate--tetrahydrofolate ligase: RGna_01510.

[Galactose degradation, Leloir pathway, galactose => alpha-D-glucose-1P (module M00632, complete in this genome)]
1) D-Galactose <=> alpha-D-Galactose (R10619, EC 5.1.3.3). Catalysed by aldose 1-epimerase: RGna_12115.
2) alpha-D-Galactose <=> alpha-D-Galactose 1-phosphate. ATP + alpha-D-Galactose <=> ADP + alpha-D-Galactose 1-phosphate (R01092, EC 2.7.1.6). Catalysed by galactokinase: RGna_00845.
3) alpha-D-Galactose 1-phosphate + UDP-glucose <=> UDP-alpha-D-galactose + D-Glucose 1-phosphate. UDP-glucose + alpha-D-Galactose 1-phosphate <=> D-Glucose 1-phosphate + UDP-alpha-D-galactose (R00955, EC 2.7.7.12). Catalysed by UDPglucose--hexose-1-phosphate uridylyltransferase: galT (RGna_00840).
4) UDP-alpha-D-galactose <=> UDP-glucose. UDP-glucose <=> UDP-alpha-D-galactose (R00291, EC 5.1.3.2). Catalysed by UDP-glucose 4-epimerase: galE (RGna_04480).

[Leucine biosynthesis, 2-oxoisovalerate => 2-oxoisocaproate (module M00432, complete in this genome)]
1) 3-Methyl-2-oxobutanoic acid + Acetyl-CoA <=> alpha-Isopropylmalate. alpha-Isopropylmalate + CoA <=> Acetyl-CoA + 3-Methyl-2-oxobutanoic acid + H2O (R01213, EC 2.3.3.13). Catalysed by 2-isopropylmalate synthase: RGna_03835.
2) alpha-Isopropylmalate => (2R,3S)-3-Isopropylmalate. alpha-Isopropylmalate <=> 2-Isopropylmaleate + H2O (R03968, EC 4.2.1.33). Catalysed by 3-isopropylmalate/(R)-2-methylmalate dehydratase large subunit: leuC (RGna_05705); 3-isopropylmalate/(R)-2-methylmalate dehydratase small subunit: leuD (RGna_05700). Then: (2R,3S)-3-Isopropylmalate <=> 2-Isopropylmaleate + H2O (R04001, EC 4.2.1.33). Catalysed by 3-isopropylmalate/(R)-2-methylmalate dehydratase large subunit: leuC; 3-isopropylmalate/(R)-2-methylmalate dehydratase small subunit: leuD.
3) (2R,3S)-3-Isopropylmalate <=> 4-Methyl-2-oxopentanoate. (2R,3S)-3-Isopropylmalate + NAD+ <=> (2S)-2-Isopropyl-3-oxosuccinate + NADH + H+ (R04426, EC 1.1.1.85). Catalysed by 3-isopropylmalate dehydrogenase: leuB (RGna_01410). Then: 4-Methyl-2-oxopentanoate + CO2 <=> (2S)-2-Isopropyl-3-oxosuccinate (R01652). Non-enzymatic.

[dTDP-L-Rha biosynthesis, Glc-1P => dTDP-L-Rha (module M00793, complete in this genome)]
1) D-Glucose 1-phosphate <=> dTDP-glucose. dTTP + D-Glucose 1-phosphate <=> Diphosphate + dTDP-glucose (R02328, EC 2.7.7.24). Catalysed by glucose-1-phosphate thymidylyltransferase: rfbA (RGna_17565).
2) dTDP-glucose <=> dTDP-4-oxo-6-deoxy-D-glucose. dTDP-glucose <=> dTDP-4-oxo-6-deoxy-D-glucose + H2O (R06513, EC 4.2.1.46). Catalysed by dTDP-glucose 4,6-dehydratase: rfbB (RGna_17560).
3) dTDP-4-oxo-6-deoxy-D-glucose <=> dTDP-4-dehydro-beta-L-rhamnose (R06514, EC 5.1.3.13). Catalysed by dTDP-4-dehydrorhamnose 3,5-epimerase: rfbC (RGna_17570).
4) dTDP-4-dehydro-beta-L-rhamnose <=> dTDP-L-rhamnose. dTDP-L-rhamnose + NADP+ <=> dTDP-4-dehydro-beta-L-rhamnose + NADPH + H+ (R02777, EC 1.1.1.133). Catalysed by dTDP-4-dehydrorhamnose reductase: rfbD (RGna_17605).

[UDP-L-FucNAc biosynthesis, UDP-GlcNAc => UDP-L-FucNAc (module M00923, complete in this genome)]
1) UDP-N-acetyl-alpha-D-glucosamine <=> UDP-2-acetamido-2,6-dideoxy-beta-L-arabino-hexos-4-ulose. UDP-N-acetyl-alpha-D-glucosamine <=> UDP-2-acetamido-2,6-dideoxy-beta-L-arabino-hexos-4-ulose + H2O (R09697, EC 4.2.1.115). Catalysed by UDP-N-acetylglucosamine 4,6-dehydratase: RGna_12000.
2) UDP-2-acetamido-2,6-dideoxy-beta-L-arabino-hexos-4-ulose <=> UDP-2-acetamido-2,6-dideoxy-beta-L-lyxo-4-hexulose (R12553, EC 1.1.1.367). Catalysed by UDP-2-acetamido-2,6-beta-L-arabino-hexul-4-ose reductase: RGna_12005.
3) UDP-2-acetamido-2,6-dideoxy-beta-L-lyxo-4-hexulose <=> UDP-2-acetamido-2,6-dideoxy-beta-L-talose. UDP-2-acetamido-2,6-dideoxy-beta-L-lyxo-4-hexulose + NADPH + H+ <=> UDP-2-acetamido-2,6-dideoxy-beta-L-talose + NADP+ (R12552, EC 1.1.1.367). Catalysed by UDP-2-acetamido-2,6-beta-L-arabino-hexul-4-ose reductase: RGna_12005.
4) UDP-2-acetamido-2,6-dideoxy-beta-L-talose <=> UDP-N-acetyl-beta-L-fucosamine (R10676, EC 5.1.3.28). Catalysed by UDP-N-acetyl-L-fucosamine synthase: RGna_12015.

[Thiamine salvage pathway, HMP/HET => TMP (module M00899, complete in this genome)]
1) 5-(2-Hydroxyethyl)-4-methylthiazole <=> 4-Methyl-5-(2-phosphooxyethyl)thiazole. ATP + 5-(2-Hydroxyethyl)-4-methylthiazole <=> ADP + 4-Methyl-5-(2-phosphooxyethyl)thiazole (R04448, EC 2.7.1.50). Catalysed by hydroxyethylthiazole kinase: RGna_06730.
2) New starting compound: 4-Amino-5-hydroxymethyl-2-methylpyrimidine <=> 4-Amino-2-methyl-5-(phosphooxymethyl)pyrimidine. ATP + 4-Amino-5-hydroxymethyl-2-methylpyrimidine <=> ADP + 4-Amino-2-methyl-5-(phosphooxymethyl)pyrimidine (R03471, EC 2.7.1.49). Catalysed by hydroxymethylpyrimidine/phosphomethylpyrimidine kinase: thiD (RGna_06715).
3) 4-Amino-2-methyl-5-(phosphooxymethyl)pyrimidine <=> 4-Amino-5-hydroxymethyl-2-methylpyrimidine diphosphate. ATP + 4-Amino-2-methyl-5-(phosphooxymethyl)pyrimidine <=> ADP + 4-Amino-5-hydroxymethyl-2-methylpyrimidine diphosphate (R04509, EC 2.7.4.7). Catalysed by hydroxymethylpyrimidine/phosphomethylpyrimidine kinase: thiD.
4) 4-Amino-5-hydroxymethyl-2-methylpyrimidine diphosphate + 4-Methyl-5-(2-phosphooxyethyl)thiazole <=> Thiamin monophosphate. 4-Amino-5-hydroxymethyl-2-methylpyrimidine diphosphate + 4-Methyl-5-(2-phosphooxyethyl)thiazole <=> Diphosphate + Thiamin monophosphate (R03223, EC 2.5.1.3). Catalysed by thiamine-phosphate pyrophosphorylase: thiE (RGna_06725).

[Proline biosynthesis, glutamate => proline (module M00015, complete in this genome)]
1) L-Glutamate <=> L-Glutamyl 5-phosphate. ATP + L-Glutamate <=> ADP + L-Glutamyl 5-phosphate (R00239, EC 2.7.2.11). Catalysed by glutamate 5-kinase: proB (RGna_00170).
2) L-Glutamyl 5-phosphate <=> L-Glutamate 5-semialdehyde. L-Glutamate 5-semialdehyde + Orthophosphate + NADP+ <=> L-Glutamyl 5-phosphate + NADPH + H+ (R03313, EC 1.2.1.41). Catalysed by glutamate-5-semialdehyde dehydrogenase: RGna_00175.
3) L-Glutamate 5-semialdehyde <=> (S)-1-Pyrroline-5-carboxylate. L-Glutamate 5-semialdehyde <=> (S)-1-Pyrroline-5-carboxylate + H2O (R03314). Non-enzymatic.
4) (S)-1-Pyrroline-5-carboxylate <=> L-Proline. L-Proline + NADP+ <=> (S)-1-Pyrroline-5-carboxylate + NADPH + H+ (R01251, EC 1.5.1.2). Catalysed by pyrroline-5-carboxylate reductase: RGna_12580.

[Phosphatidylethanolamine (PE) biosynthesis, PA => PS => PE (module M00093, complete in this genome)]
1) Phosphatidate <=> CDP-diacylglycerol. CTP + Phosphatidate <=> Diphosphate + CDP-diacylglycerol (R01799, EC 2.7.7.41). Catalysed by phosphatidate cytidylyltransferase: RGna_17120.
2) CDP-diacylglycerol <=> Phosphatidylserine. CDP-diacylglycerol + L-Serine <=> CMP + Phosphatidylserine (R01800, EC 2.7.8.8). Catalysed by CDP-diacylglycerol---serine O-phosphatidyltransferase: RGna_04285.
3) Phosphatidylserine <=> Phosphatidylethanolamine. Phosphatidylserine <=> Phosphatidylethanolamine + CO2 (R02055, EC 4.1.1.65). Catalysed by phosphatidylserine decarboxylase: RGna_04280.

[Arginine biosynthesis, ornithine => arginine (module M00844, complete in this genome)]
1) Carbamoyl phosphate + L-Ornithine <=> L-Citrulline. Carbamoyl phosphate + L-Ornithine <=> Orthophosphate + L-Citrulline (R01398, EC 2.1.3.3). Catalysed by ornithine carbamoyltransferase: argF (RGna_12855).
2) L-Citrulline + L-Aspartate <=> N-(L-Arginino)succinate. ATP + L-Citrulline + L-Aspartate <=> AMP + Diphosphate + N-(L-Arginino)succinate (R01954, EC 6.3.4.5). Catalysed by argininosuccinate synthase: RGna_00160.
3) N-(L-Arginino)succinate <=> L-Arginine + Fumarate. N-(L-Arginino)succinate <=> Fumarate + L-Arginine (R01086, EC 4.3.2.1). Catalysed by argininosuccinate lyase: argH (RGna_05715).

[Glycogen biosynthesis, glucose-1P => glycogen/starch (module M00854, complete in this genome)]
1) D-Glucose 1-phosphate <=> UDP-glucose. Reaction R00289. No gene is listed for this step.
2) UDP-glucose <=> Amylose. Reaction R00292. No gene is listed for this step.
3) From the substrate of step 1: D-Glucose 1-phosphate <=> ADP-glucose. ATP + D-Glucose 1-phosphate <=> Diphosphate + ADP-glucose (R00948, EC 2.7.7.27). Catalysed by glucose-1-phosphate adenylyltransferase: glgD (RGna_08890), RGna_08895, glgD (RGna_12120), RGna_12125.
4) ADP-glucose <=> Amylose. ADP-glucose + Amylose <=> ADP + Amylose (R02421, EC 2.4.1.21). Catalysed by starch synthase: RGna_04090.
5) Amylose <=> Starch (R02110, EC 2.4.1.18). Catalysed by 1,4-alpha-glucan branching enzyme: RGna_12065.

[CMP-Neu5Ac biosynthesis, bacteria, UDP-GlcNAc => CMP-Neu5Ac (module M00922, complete in this genome)]
1) UDP-N-acetyl-alpha-D-glucosamine <=> N-Acetyl-D-mannosamine. UDP-N-acetyl-alpha-D-glucosamine + H2O <=> N-Acetyl-D-mannosamine + UDP (R00414, EC 3.2.1.183). Catalysed by UDP-N-acetylglucosamine 2-epimerase (hydrolysing): neuC (RGna_11995).
2) N-Acetyl-D-mannosamine <=> N-Acetylneuraminate. N-Acetylneuraminate + Orthophosphate <=> N-Acetyl-D-mannosamine + Phosphoenolpyruvate + H2O (R01804, EC 2.5.1.56). Catalysed by N-acetylneuraminate synthase: neuB (RGna_11985).
3) N-Acetylneuraminate <=> CMP-N-acetylneuraminate. CTP + N-Acetylneuraminate <=> Diphosphate + CMP-N-acetylneuraminate (R01117, EC 2.7.7.43). Catalysed by N-acylneuraminate cytidylyltransferase: RGna_11990.

[Cysteine biosynthesis, serine => cysteine (module M00021, complete in this genome)]
1) L-Serine <=> O-Acetyl-L-serine. L-Serine + Acetyl-CoA <=> O-Acetyl-L-serine + CoA (R00586, EC 2.3.1.30). Catalysed by serine O-acetyltransferase: cysE (RGna_01105).
2) O-Acetyl-L-serine + Hydrogen sulfide <=> L-Cysteine. O-Acetyl-L-serine + Hydrogen sulfide <=> L-Cysteine + Acetate (R00897, EC 2.5.1.47). Catalysed by cysteine synthase: cysK (RGna_01000).

[Phosphate acetyltransferase-acetate kinase pathway, acetyl-CoA => acetate (module M00579, complete in this genome)]
1) Acetyl-CoA <=> Acetyl phosphate. Acetyl-CoA + Orthophosphate <=> CoA + Acetyl phosphate (R00230, EC 2.3.1.8). Catalysed by phosphate acetyltransferase: pta (RGna_02000); putative phosphotransacetylase: RGna_15075.
2) Acetyl phosphate <=> Acetate. ATP + Acetate <=> ADP + Acetyl phosphate (R00315, EC 2.7.2.1). Catalysed by acetate kinase: RGna_02005.

[Glycogen degradation, glycogen => glucose-6P (module M00855, complete in this genome)]
1) Starch <=> D-Glucose 1-phosphate. Starch + Orthophosphate <=> Amylose + D-Glucose 1-phosphate (R02111, EC 2.4.1.1). Catalysed by glycogen phosphorylase: RGna_08520, RGna_11290; 4-alpha-glucanotransferase: malQ (RGna_08515); pullulanase: pulA (RGna_08530).
2) D-Glucose 1-phosphate <=> D-Glucose 6-phosphate (R08639, EC 5.4.2.2). Catalysed by phosphoglucomutase: RGna_10570.

[GDP-L-Fuc biosynthesis, L-Fuc => GDP-L-Fuc (module M01001, complete in this genome)]
1) L-Fucose <=> L-Fucose 1-phosphate. ATP + L-Fucose <=> ADP + L-Fucose 1-phosphate (R03161, EC 2.7.1.52). Catalysed by fucokinase / fucose-1-phosphate guanylyltransferase: RGna_00050.
2) L-Fucose 1-phosphate <=> GDP-L-fucose. GTP + L-Fucose 1-phosphate <=> Diphosphate + GDP-L-fucose (R01951, EC 2.7.7.30). Catalysed by fucokinase / fucose-1-phosphate guanylyltransferase: RGna_00050.

[Cobalamin biosynthesis, anaerobic, uroporphyrinogen III => sirohydrochlorin => cobyrinate a,c-diamide (module M00924, partly present)]
1) Uroporphyrinogen III <=> Precorrin 2. 2 S-Adenosyl-L-methionine + Uroporphyrinogen III <=> 2 S-Adenosyl-L-homocysteine + Precorrin 2 (R03194, EC 2.1.1.107). Catalysed by uroporphyrinogen III methyltransferase / synthase: cobA (RGna_05530).
2) Precorrin 2 <=> Sirohydrochlorin. Precorrin 2 + NAD+ <=> Sirohydrochlorin + NADH + H+ (R03947, EC 1.3.1.76). Catalysed by precorrin-2 dehydrogenase: RGna_05490.
3) Sirohydrochlorin <=> Cobalt-sirohydrochlorin. Sirohydrochlorin + Cobalt ion <=> Cobalt-sirohydrochlorin + 2 H+ (R05807, EC 4.99.1.3). Catalysed by sirohydrochlorin cobaltochelatase: RGna_05600.
4) Cobalt-sirohydrochlorin <=> Cobalt-factor III. Cobalt-sirohydrochlorin + S-Adenosyl-L-methionine <=> Cobalt-factor III + S-Adenosyl-L-homocysteine (R05808, EC 2.1.1.151). Catalysed by precorrin-2/cobalt-factor-2 C20-methyltransferase: cobI (RGna_05590).
5) Cobalt-factor III <=> Cobalt-precorrin 4. S-Adenosyl-L-methionine + Cobalt-factor III + Reduced acceptor <=> S-Adenosyl-L-homocysteine + Cobalt-precorrin 4 + Acceptor (R11580, EC 2.1.1.272). Catalysed by precorrin-3B C17-methyltransferase / cobalt-factor III methyltransferase: cobJ (RGna_05580).
6) Cobalt-precorrin 4 <=> Cobalt-precorrin 5A. Cobalt-precorrin 4 + S-Adenosyl-L-methionine <=> Cobalt-precorrin 5A + S-Adenosyl-L-homocysteine (R05810, EC 2.1.1.271). Catalysed by precorrin-4/cobalt-precorrin-4 C11-methyltransferase: cobM (RGna_05585).
7) Cobalt-precorrin 5A <=> Cobalt-precorrin 5B. Cobalt-precorrin 5A + H2O <=> Cobalt-precorrin 5B + Acetaldehyde (R07772, EC 3.7.1.12). Catalysed by cobalt-precorrin 5A hydrolase: RGna_05635.
8) Cobalt-precorrin 5B <=> Cobalt-precorrin 6. Cobalt-precorrin 5B + S-Adenosyl-L-methionine <=> Cobalt-precorrin 6 + S-Adenosyl-L-homocysteine (R07773, EC 2.1.1.195). Catalysed by cobalt-precorrin-5B (C1)-methyltransferase: cbiD (RGna_05595).
9) Cobalt-precorrin 6 <=> Cobalt-dihydro-precorrin 6. Cobalt-precorrin 6 + NADH + H+ <=> Cobalt-dihydro-precorrin 6 + NAD+ (R05812, EC 1.3.1.106). Catalysed by precorrin-6A/cobalt-precorrin-6A reductase: cobK (RGna_05630).
10) Cobalt-dihydro-precorrin 6 <=> Cobalt-precorrin 7. Cobalt-dihydro-precorrin 6 + S-Adenosyl-L-methionine <=> Cobalt-precorrin 7 + S-Adenosyl-L-homocysteine + CO2 (R07774, EC 2.1.1.196). Catalysed by precorrin-6B C5,15-methyltransferase / cobalt-precorrin-6B C5,C15-methyltransferase: cbiT (RGna_05575).
11) Cobalt-precorrin 7 <=> Cobalt-precorrin 8. Cobalt-precorrin 7 + S-Adenosyl-L-methionine <=> Cobalt-precorrin 8 + S-Adenosyl-L-homocysteine (R07775, EC 2.1.1.289). Catalysed by precorrin-6B C5,15-methyltransferase / cobalt-precorrin-6B C5,C15-methyltransferase: cbiT.
12) Cobalt-precorrin 8 <=> Cobyrinate (R05814, EC 5.4.99.60). Catalysed by precorrin-8X/cobalt-precorrin-8 methylmutase: cbiC (RGna_05495).
13) Cobyrinate <=> Cob(II)yrinate a,c diamide. Cobyrinate + 2 L-Glutamine + 2 ATP + 2 H2O <=> Cob(II)yrinate a,c diamide + 2 L-Glutamate + 2 ADP + 2 Orthophosphate (R05815, EC 6.3.5.11). Catalysed by cobyrinic acid a,c-diamide synthase: RGna_05570.

[De novo purine biosynthesis, PRPP + glutamine => IMP (module M00048, partly present)]
1) 5-Phospho-alpha-D-ribose 1-diphosphate + L-Glutamine <=> 5-Phosphoribosylamine. 5-Phosphoribosylamine + Diphosphate + L-Glutamate <=> L-Glutamine + 5-Phospho-alpha-D-ribose 1-diphosphate + H2O (R01072, EC 2.4.2.14). Catalysed by amidophosphoribosyltransferase: purF (RGna_04925).
2) 5-Phosphoribosylamine <=> 5'-Phosphoribosylglycinamide. ATP + 5-Phosphoribosylamine + Glycine <=> ADP + Orthophosphate + 5'-Phosphoribosylglycinamide (R04144, EC 6.3.4.13). Catalysed by phosphoribosylamine---glycine ligase: RGna_07700.
3) 5'-Phosphoribosylglycinamide <=> 5'-Phosphoribosyl-N-formylglycinamide. 10-Formyltetrahydrofolate + 5'-Phosphoribosylglycinamide <=> Tetrahydrofolate + 5'-Phosphoribosyl-N-formylglycinamide (R04325, EC 2.1.2.2). Catalysed by phosphoribosylglycinamide formyltransferase 1: RGna_07705.
4) 5'-Phosphoribosyl-N-formylglycinamide <=> 2-(Formamido)-N1-(5'-phosphoribosyl)acetamidine. ATP + 5'-Phosphoribosyl-N-formylglycinamide + L-Glutamine + H2O <=> ADP + Orthophosphate + 2-(Formamido)-N1-(5'-phosphoribosyl)acetamidine + L-Glutamate (R04463, EC 6.3.5.3). Catalysed by phosphoribosylformylglycinamidine synthase: RGna_01050.
5) 2-(Formamido)-N1-(5'-phosphoribosyl)acetamidine <=> Aminoimidazole ribotide. ATP + 2-(Formamido)-N1-(5'-phosphoribosyl)acetamidine <=> ADP + Orthophosphate + Aminoimidazole ribotide (R04208, EC 6.3.3.1). Catalysed by phosphoribosylformylglycinamidine cyclo-ligase: RGna_07710.
6) Aminoimidazole ribotide <=> 5-Carboxyamino-1-(5-phospho-D-ribosyl)imidazole. Reaction R07404. No gene is listed for this step.
7) 5-Carboxyamino-1-(5-phospho-D-ribosyl)imidazole <=> 1-(5-Phospho-D-ribosyl)-5-amino-4-imidazolecarboxylate (R07405, EC 5.4.99.18). Catalysed by 5-(carboxyamino)imidazole ribonucleotide mutase: purE (RGna_07715).
8) 1-(5-Phospho-D-ribosyl)-5-amino-4-imidazolecarboxylate <=> 1-(5'-Phosphoribosyl)-5-amino-4-(N-succinocarboxamide)-imidazole. ATP + 1-(5-Phospho-D-ribosyl)-5-amino-4-imidazolecarboxylate + L-Aspartate <=> ADP + Orthophosphate + 1-(5'-Phosphoribosyl)-5-amino-4-(N-succinocarboxamide)-imidazole (R04591, EC 6.3.2.6). Catalysed by phosphoribosylaminoimidazole-succinocarboxamide synthase: RGna_04930.
9) 1-(5'-Phosphoribosyl)-5-amino-4-(N-succinocarboxamide)-imidazole <=> 1-(5'-Phosphoribosyl)-5-amino-4-imidazolecarboxamide. 1-(5'-Phosphoribosyl)-5-amino-4-(N-succinocarboxamide)-imidazole <=> Fumarate + 1-(5'-Phosphoribosyl)-5-amino-4-imidazolecarboxamide (R04559, EC 4.3.2.2). Catalysed by adenylosuccinate lyase: RGna_04920.
10) 1-(5'-Phosphoribosyl)-5-amino-4-imidazolecarboxamide <=> 1-(5'-Phosphoribosyl)-5-formamido-4-imidazolecarboxamide. 10-Formyltetrahydrofolate + 1-(5'-Phosphoribosyl)-5-amino-4-imidazolecarboxamide <=> Tetrahydrofolate + 1-(5'-Phosphoribosyl)-5-formamido-4-imidazolecarboxamide (R04560, EC 2.1.2.3). Catalysed by phosphoribosylaminoimidazolecarboxamide formyltransferase / IMP cyclohydrolase: RGna_14240.
11) 1-(5'-Phosphoribosyl)-5-formamido-4-imidazolecarboxamide <=> IMP. IMP + H2O <=> 1-(5'-Phosphoribosyl)-5-formamido-4-imidazolecarboxamide (R01127, EC 3.5.4.10). Catalysed by phosphoribosylaminoimidazolecarboxamide formyltransferase / IMP cyclohydrolase: RGna_14240; IMP cyclohydrolase: RGna_14235.

[C5 isoprenoid biosynthesis, non-mevalonate pathway (module M00096, partly present)]
1) D-Glyceraldehyde 3-phosphate + Pyruvate <=> 1-Deoxy-D-xylulose 5-phosphate. Pyruvate + D-Glyceraldehyde 3-phosphate <=> 1-Deoxy-D-xylulose 5-phosphate + CO2 (R05636, EC 2.2.1.7). Catalysed by 1-deoxy-D-xylulose-5-phosphate synthase: dxs (RGna_04125), RGna_11445.
2) 1-Deoxy-D-xylulose 5-phosphate <=> 2-C-Methyl-D-erythritol 4-phosphate. 2-C-Methyl-D-erythritol 4-phosphate + NADP+ <=> 1-Deoxy-D-xylulose 5-phosphate + NADPH + H+ (R05688, EC 1.1.1.267). Catalysed by 1-deoxy-D-xylulose-5-phosphate reductoisomerase: RGna_17125.
3) 2-C-Methyl-D-erythritol 4-phosphate <=> 4-(Cytidine 5'-diphospho)-2-C-methyl-D-erythritol. 2-C-Methyl-D-erythritol 4-phosphate + CTP <=> 4-(Cytidine 5'-diphospho)-2-C-methyl-D-erythritol + Diphosphate (R05633, EC 2.7.7.60). Catalysed by 2-C-methyl-D-erythritol 4-phosphate cytidylyltransferase: ispD (RGna_14270).
4) 4-(Cytidine 5'-diphospho)-2-C-methyl-D-erythritol <=> 2-Phospho-4-(cytidine 5'-diphospho)-2-C-methyl-D-erythritol. 4-(Cytidine 5'-diphospho)-2-C-methyl-D-erythritol + ATP <=> 2-Phospho-4-(cytidine 5'-diphospho)-2-C-methyl-D-erythritol + ADP (R05634, EC 2.7.1.148). Catalysed by 4-diphosphocytidyl-2-C-methyl-D-erythritol kinase: RGna_09940.
5) 2-Phospho-4-(cytidine 5'-diphospho)-2-C-methyl-D-erythritol <=> 2-C-Methyl-D-erythritol 2,4-cyclodiphosphate. 2-Phospho-4-(cytidine 5'-diphospho)-2-C-methyl-D-erythritol <=> 2-C-Methyl-D-erythritol 2,4-cyclodiphosphate + CMP (R05637, EC 4.6.1.12). Catalysed by 2-C-methyl-D-erythritol 2,4-cyclodiphosphate synthase: RGna_01095.
6) 2-C-Methyl-D-erythritol 2,4-cyclodiphosphate <=> 1-Hydroxy-2-methyl-2-butenyl 4-diphosphate. 2-C-Methyl-D-erythritol 2,4-cyclodiphosphate + 2 Reduced ferredoxin <=> 1-Hydroxy-2-methyl-2-butenyl 4-diphosphate + H2O + 2 Oxidized ferredoxin (R08689, EC 1.17.7.1). Catalysed by (E)-4-hydroxy-3-methylbut-2-enyl-diphosphate synthase: RGna_00970. Alternatively: 1-Hydroxy-2-methyl-2-butenyl 4-diphosphate + H2O + Oxidized flavodoxin <=> 2-C-Methyl-D-erythritol 2,4-cyclodiphosphate + Reduced flavodoxin (R10859, EC 1.17.7.3). Catalysed by (E)-4-hydroxy-3-methylbut-2-enyl-diphosphate synthase: RGna_00970.
7) 1-Hydroxy-2-methyl-2-butenyl 4-diphosphate <=> Isopentenyl diphosphate. 1-Hydroxy-2-methyl-2-butenyl 4-diphosphate + 2 Reduced ferredoxin + 2 H+ <=> Isopentenyl diphosphate + 2 Oxidized ferredoxin + H2O (R05884, EC 1.17.7.4). Catalysed by 4-hydroxy-3-methylbut-2-en-1-yl diphosphate reductase: ispH (RGna_03785).
8) Isopentenyl diphosphate <=> Dimethylallyl diphosphate. Reaction R01123. No gene is listed for this step.

[Cobalamin biosynthesis, aerobic, uroporphyrinogen III => precorrin 2 => cobyrinate a,c-diamide (module M00925, partly present)]
1) Uroporphyrinogen III <=> Precorrin 2. Reaction R03194 (cobA), as in step 1 of module M00924.
2) Precorrin 2 <=> Precorrin 3A. S-Adenosyl-L-methionine + Precorrin 2 <=> S-Adenosyl-L-homocysteine + Precorrin 3A + H+ (R03948, EC 2.1.1.130). Catalysed by precorrin-2/cobalt-factor-2 C20-methyltransferase: cobI.
3) Precorrin 3A <=> Precorrin 3B. Reaction R05217. No gene is listed for this step.
4) Precorrin 3B <=> Precorrin 4. S-Adenosyl-L-methionine + Precorrin 3B <=> S-Adenosyl-L-homocysteine + Precorrin 4 (R05180, EC 2.1.1.131). Catalysed by precorrin-3B C17-methyltransferase / cobalt-factor III methyltransferase: cobJ.
5) Precorrin 4 <=> Precorrin 5. S-Adenosyl-L-methionine + Precorrin 4 <=> S-Adenosyl-L-homocysteine + Precorrin 5 (R05181, EC 2.1.1.133). Catalysed by precorrin-4/cobalt-precorrin-4 C11-methyltransferase: cobM.
6) Precorrin 5 <=> Precorrin 6X. Reaction R05219. No gene is listed for this step.
7) Precorrin 6X <=> Precorrin 6Y. Precorrin 6Y + NADP+ <=> Precorrin 6X + NADPH + H+ (R05150, EC 1.3.1.54). Catalysed by precorrin-6A/cobalt-precorrin-6A reductase: cobK.
8) Precorrin 6Y <=> Precorrin 8X. 2 S-Adenosyl-L-methionine + Precorrin 6Y <=> 2 S-Adenosyl-L-homocysteine + Precorrin 8X + CO2 (R05149, EC 2.1.1.132). Catalysed by precorrin-6B C5,15-methyltransferase / cobalt-precorrin-6B C5,C15-methyltransferase: cbiT.
9) Precorrin 8X <=> Hydrogenobyrinate (R05177, EC 5.4.99.61). Catalysed by precorrin-8X/cobalt-precorrin-8 methylmutase: cbiC.
10) Hydrogenobyrinate <=> Hydrogenobyrinate a,c diamide. Hydrogenobyrinate + 2 L-Glutamine + 2 ATP + 2 H2O <=> Hydrogenobyrinate a,c diamide + 2 Orthophosphate + 2 L-Glutamate + 2 ADP (R05224, EC 6.3.5.9). Catalysed by cobyrinic acid a,c-diamide synthase: RGna_05570.
11) Hydrogenobyrinate a,c diamide <=> Cob(II)yrinate a,c diamide. Reaction R05227. No gene is listed for this step.

[Methionine biosynthesis, aspartate => homoserine => methionine (module M00017, partly present)]
1) L-Aspartate <=> 4-Phospho-L-aspartate. Reaction R00480 (RGna_03180, RGna_17340), as in step 1 of module M00527.
2) 4-Phospho-L-aspartate <=> L-Aspartate 4-semialdehyde. Reaction R02291 (asd), as in step 2 of module M00527.
3) L-Aspartate 4-semialdehyde <=> L-Homoserine. L-Homoserine + NAD+ <=> L-Aspartate 4-semialdehyde + NADH + H+ (R01773, EC 1.1.1.3). Catalysed by homoserine dehydrogenase: RGna_05865, RGna_17330. Alternatively: L-Homoserine + NADP+ <=> L-Aspartate 4-semialdehyde + NADPH + H+ (R01775, EC 1.1.1.3). Catalysed by homoserine dehydrogenase: RGna_05865, RGna_17330.
4) L-Homoserine <=> O-Succinyl-L-homoserine. Succinyl-CoA + L-Homoserine <=> CoA + O-Succinyl-L-homoserine (R01777, EC 2.3.1.46). Catalysed by homoserine O-succinyltransferase/O-acetyltransferase: RGna_01245.
5) O-Succinyl-L-homoserine <=> L-Cystathionine. Reaction R03260. No gene is listed for this step.
6) From the product of step 3: L-Homoserine <=> O-Phospho-L-homoserine. Reaction R01771. No gene is listed for this step.
7) O-Phospho-L-homoserine <=> L-Cystathionine. Reaction R13363. No gene is listed for this step.
8) L-Cystathionine <=> L-Homocysteine. L-Cystathionine + H2O <=> L-Homocysteine + Ammonia + Pyruvate (R01286, EC 4.4.1.13). Catalysed by cysteine-S-conjugate beta-lyase: RGna_03875.
9) L-Homocysteine <=> L-Methionine. 5-Methyltetrahydrofolate + L-Homocysteine <=> Tetrahydrofolate + L-Methionine (R00946, EC 2.1.1.13). Catalysed by 5-methyltetrahydrofolate--homocysteine methyltransferase: RGna_04075.

[Shikimate pathway, phosphoenolpyruvate + erythrose-4P => chorismate (module M00022, partly present)]
1) Phosphoenolpyruvate + D-Erythrose 4-phosphate <=> 2-Dehydro-3-deoxy-D-arabino-heptonate 7-phosphate. Phosphoenolpyruvate + D-Erythrose 4-phosphate + H2O <=> 2-Dehydro-3-deoxy-D-arabino-heptonate 7-phosphate + Orthophosphate (R01826, EC 2.5.1.54). Catalysed by 3-deoxy-7-phosphoheptulonate synthase: RGna_02135; 3-deoxy-7-phosphoheptulonate synthase: aroF (RGna_17095).
2) 2-Dehydro-3-deoxy-D-arabino-heptonate 7-phosphate <=> 3-Dehydroquinate. 2-Dehydro-3-deoxy-D-arabino-heptonate 7-phosphate <=> 3-Dehydroquinate + Orthophosphate (R03083, EC 4.2.3.4). Catalysed by 3-dehydroquinate synthase: aroB (RGna_17090).
3) 3-Dehydroquinate <=> 3-Dehydroshikimate. 3-Dehydroquinate <=> 3-Dehydroshikimate + H2O (R03084, EC 4.2.1.10). Catalysed by 3-dehydroquinate dehydratase I: RGna_08485.
4) 3-Dehydroshikimate <=> Shikimate. Reaction R02413. No gene is listed for this step.
5) Shikimate <=> Shikimate 3-phosphate. ATP + Shikimate <=> ADP + Shikimate 3-phosphate (R02412, EC 2.7.1.71). Catalysed by shikimate kinase: RGna_12810, RGna_15955.
6) Shikimate 3-phosphate <=> 5-O-(1-Carboxyvinyl)-3-phosphoshikimate. Phosphoenolpyruvate + Shikimate 3-phosphate <=> Orthophosphate + 5-O-(1-Carboxyvinyl)-3-phosphoshikimate (R03460, EC 2.5.1.19). Catalysed by 3-phosphoshikimate 1-carboxyvinyltransferase: aroA (RGna_05425).
7) 5-O-(1-Carboxyvinyl)-3-phosphoshikimate <=> Chorismate. 5-O-(1-Carboxyvinyl)-3-phosphoshikimate <=> Chorismate + Orthophosphate (R01714, EC 4.2.3.5). Catalysed by chorismate synthase: RGna_01390.

[Citrate cycle (TCA cycle, Krebs cycle) (module M00009, partly present)]
1) Acetyl-CoA + Oxaloacetate <=> Citrate. Citrate + CoA <=> Acetyl-CoA + H2O + Oxaloacetate (R00351, EC 2.3.3.3, 2.3.3.5). Catalysed by 2-methylcitrate synthase: RGna_11015; citrate (Re)-synthase: RGna_01435.
2) Citrate <=> Isocitrate. Reaction R01325 then R01900 or R01324. No gene is listed for this step.
3) Isocitrate <=> 2-Oxoglutarate. Isocitrate + NADP+ <=> Oxalosuccinate + NADPH + H+ (R01899, EC 1.1.1.42). Catalysed by isocitrate dehydrogenase: RGna_01445. Then: Oxalosuccinate <=> 2-Oxoglutarate + CO2 (R00268, EC 1.1.1.42). Catalysed by isocitrate dehydrogenase: RGna_01445. Alternatively: Isocitrate + NADP+ <=> 2-Oxoglutarate + CO2 + NADPH + H+ (R00267, EC 1.1.1.42). Catalysed by isocitrate dehydrogenase: RGna_01445.
4) 2-Oxoglutarate + Enzyme N6-(lipoyl)lysine => [Dihydrolipoyllysine-residue succinyltransferase] S-succinyldihydrolipoyllysine. Reaction R00621 then R03316 or R01700. No gene is listed for this step.
5) [Dihydrolipoyllysine-residue succinyltransferase] S-succinyldihydrolipoyllysine => Succinyl-CoA + Enzyme N6-(dihydrolipoyl)lysine. Reaction R02570. No gene is listed for this step.
6) Enzyme N6-(dihydrolipoyl)lysine <=> Enzyme N6-(lipoyl)lysine. Reaction R07618. No gene is listed for this step.
7) Succinyl-CoA <=> Succinate. Reaction R00405 or R00432 or R00727 or R10343. No gene is listed for this step.
8) Succinate <=> Fumarate. Quinone + Succinate <=> Hydroquinone + Fumarate (R02164, EC 1.3.5.1). Catalysed by succinate dehydrogenase flavoprotein subunit: RGna_11360; succinate dehydrogenase iron-sulfur subunit: RGna_11355; succinate dehydrogenase cytochrome b subunit: RGna_11405.
9) Fumarate <=> (S)-Malate. (S)-Malate <=> Fumarate + H2O (R01082, EC 4.2.1.2). Catalysed by fumarate hydratase subunit alpha: RGna_11590; fumarate hydratase subunit beta: RGna_11595.
10) (S)-Malate <=> Oxaloacetate. Reaction R00342 or R00361. No gene is listed for this step.

[Pimeloyl-ACP biosynthesis, BioC-BioH pathway, malonyl-ACP => pimeloyl-ACP (module M00572, partly present)]
1) Malonyl-[acyl-carrier protein] <=> Malonyl-[acp] methyl ester. Reaction R09543. No gene is listed for this step.
2) Malonyl-[acp] methyl ester <=> 3-Ketoglutaryl-[acp] methyl ester. Malonyl-[acp] methyl ester + Malonyl-[acyl-carrier protein] <=> 3-Ketoglutaryl-[acp] methyl ester + CO2 + Acyl-carrier protein (R10115, EC 2.3.1.179). Catalysed by 3-oxoacyl-[acyl-carrier-protein] synthase II: fabF.
3) 3-Ketoglutaryl-[acp] methyl ester <=> 3-Hydroxyglutaryl-[acp] methyl ester. 3-Ketoglutaryl-[acp] methyl ester + NADPH + H+ <=> 3-Hydroxyglutaryl-[acp] methyl ester + NADP+ (R10116, EC 1.1.1.100). Catalysed by 3-oxoacyl-[acyl-carrier protein] reductase: RGna_08600, RGna_14895.
4) 3-Hydroxyglutaryl-[acp] methyl ester <=> Enoylglutaryl-[acp] methyl ester. 3-Hydroxyglutaryl-[acp] methyl ester <=> Enoylglutaryl-[acp] methyl ester + H2O (R10117, EC 4.2.1.59). Catalysed by 3-hydroxyacyl-[acyl-carrier-protein] dehydratase: fabZ.
5) Enoylglutaryl-[acp] methyl ester <=> Glutaryl-[acp] methyl ester. Reaction R10118. No gene is listed for this step.
6) Glutaryl-[acp] methyl ester <=> 3-Ketopimeloyl-[acp] methyl ester. Glutaryl-[acp] methyl ester + Malonyl-[acyl-carrier protein] <=> 3-Ketopimeloyl-[acp] methyl ester + CO2 + Acyl-carrier protein (R10119, EC 2.3.1.179). Catalysed by 3-oxoacyl-[acyl-carrier-protein] synthase II: fabF.
7) 3-Ketopimeloyl-[acp] methyl ester <=> 3-Hydroxypimeloyl-[acp] methyl ester. 3-Ketopimeloyl-[acp] methyl ester + NADPH + H+ <=> 3-Hydroxypimeloyl-[acp] methyl ester + NADP+ (R10120, EC 1.1.1.100). Catalysed by 3-oxoacyl-[acyl-carrier protein] reductase: RGna_08600, RGna_14895.
8) 3-Hydroxypimeloyl-[acp] methyl ester <=> Enoylpimeloyl-[acp] methyl ester. 3-Hydroxypimeloyl-[acp] methyl ester <=> Enoylpimeloyl-[acp] methyl ester + H2O (R10121, EC 4.2.1.59). Catalysed by 3-hydroxyacyl-[acyl-carrier-protein] dehydratase: fabZ.
9) Enoylpimeloyl-[acp] methyl ester <=> Pimeloyl-[acyl-carrier protein] methyl ester. Reaction R10122. No gene is listed for this step.
10) Pimeloyl-[acyl-carrier protein] methyl ester <=> Pimeloyl-[acyl-carrier protein]. Reaction R09725. No gene is listed for this step.

[UDP-MurNAc biosynthesis, Fru-6P => UDP-MurNAc (module M00995, partly present)]
1) D-Fructose 6-phosphate <=> D-Glucosamine 6-phosphate. L-Glutamine + D-Fructose 6-phosphate <=> L-Glutamate + D-Glucosamine 6-phosphate (R00768, EC 2.6.1.16). Catalysed by glutamine---fructose-6-phosphate transaminase (isomerizing): glmS (RGna_17655).
2) D-Glucosamine 6-phosphate <=> alpha-D-Glucosamine 1-phosphate. alpha-D-Glucosamine 1-phosphate <=> D-Glucosamine 6-phosphate (R02060, EC 5.4.2.10). Catalysed by phosphoglucosamine mutase: RGna_08770.
3) alpha-D-Glucosamine 1-phosphate <=> N-Acetyl-alpha-D-glucosamine 1-phosphate. Acetyl-CoA + alpha-D-Glucosamine 1-phosphate <=> CoA + N-Acetyl-alpha-D-glucosamine 1-phosphate (R05332, EC 2.3.1.157). Catalysed by glucosamine-1-phosphate N-acetyltransferase: RGna_04835.
4) N-Acetyl-alpha-D-glucosamine 1-phosphate <=> UDP-N-acetyl-alpha-D-glucosamine. Reaction R00416. No gene is listed for this step.
5) UDP-N-acetyl-alpha-D-glucosamine <=> UDP-N-acetyl-3-(1-carboxyvinyl)-D-glucosamine. Phosphoenolpyruvate + UDP-N-acetyl-alpha-D-glucosamine <=> UDP-N-acetyl-3-(1-carboxyvinyl)-D-glucosamine + Orthophosphate (R00660, EC 2.5.1.7). Catalysed by UDP-N-acetylglucosamine 1-carboxyvinyltransferase: RGna_12815.
6) UDP-N-acetyl-3-(1-carboxyvinyl)-D-glucosamine <=> UDP-N-acetylmuramate. UDP-N-acetylmuramate + NAD+ <=> UDP-N-acetyl-3-(1-carboxyvinyl)-D-glucosamine + NADH + H+ (R03191, EC 1.3.1.98). Catalysed by UDP-N-acetylmuramate dehydrogenase: RGna_08740. Alternatively: UDP-N-acetylmuramate + NADP+ <=> UDP-N-acetyl-3-(1-carboxyvinyl)-D-glucosamine + NADPH + H+ (R03192, EC 1.3.1.98). Catalysed by UDP-N-acetylmuramate dehydrogenase: RGna_08740.

[Thiamine biosynthesis, prokaryotes, AIR (+ DXP/tyrosine) => TMP/TPP (module M00127, partly present)]
1) Sulfur-carrier protein <=> Adenylyl-[sulfur-carrier protein]. Reaction R07459. No gene is listed for this step.
